output (mishakula-group/BioEMMA_article): pyridoxal 5'-phosphate salvage II (plants)
Organism: an organism or community that the file does not name
12 reactions and 6 genes.

1. pyridoxal-5'-phosphate phosphohydrolase, EC 3.1.3.74
   H2O + Pyridoxal phosphate => Phosphate + Pyridoxal  (cytosol)
   Genes: GJPNBCKF_00637

2. ATP:pyridoxal 5'-phosphotransferase, EC 2.7.1.35
   ATP + Pyridoxal => H+ + ADP + Pyridoxal phosphate  (cytosol)
   Genes: GJPNBCKF_00354 or GJPNBCKF_01134

3. pyridoxine 5'-phosphate oxidase (anaerboic, EC 1.4.3.5
   NAD + Pyridoxine phosphate <=> H+ + NADH + Pyridoxal phosphate  (cytosol)
   Genes: GJPNBCKF_00352

4. Pyridoxine:NADP+ 4-oxidoreductase, EC 1.1.1.65
   NADP + Pyridoxol <=> H+ + NADPH + Pyridoxal  (cytosol)
   Genes: GJPNBCKF_04191

5. Pyridoxamine-5'-phosphate:oxygen oxidoreductase (deaminating), EC 1.4.3.5
   H2O + O2 + Pyridoxamine phosphate => H2O2 + NH3 + Pyridoxal phosphate  (cytosol)
   Genes: GJPNBCKF_00352

6. Pyridoxine 5-phosphate:oxygen oxidoreductase (deaminating), EC 1.4.3.5
   O2 + Pyridoxine phosphate => H2O2 + Pyridoxal phosphate  (cytosol)
   Genes: GJPNBCKF_00352

7. Pyridoxamine:oxygen oxidoreductase (deaminating), EC 1.4.3.5
   H2O + O2 + PM => H2O2 + NH3 + Pyridoxal  (cytosol)
   Genes: GJPNBCKF_00352

8. Pyridoxine:oxygen oxidoreductase (deaminating), EC 1.4.3.5
   O2 + Pyridoxol => H2O2 + Pyridoxal  (cytosol)
   Genes: GJPNBCKF_00352 or GJPNBCKF_03332

9. ATP:pyridoxine 5'-phosphotransferase, EC 2.7.1.35
   ATP + Pyridoxol => H+ + ADP + Pyridoxine phosphate  (cytosol)
   Genes: GJPNBCKF_00354 or GJPNBCKF_01134

10. pyridoxine-5'-phosphate phosphohydrolase, EC 3.1.3.74
   H2O + Pyridoxine phosphate => Phosphate + Pyridoxol  (cytosol)
   Genes: GJPNBCKF_00637

11. ATP:pyridoxal 5'-phosphotransferase, EC 2.7.1.35
   ATP + PM => H+ + ADP + Pyridoxamine phosphate  (cytosol)
   Genes: GJPNBCKF_00354 or GJPNBCKF_01134

12. pyridoxamine-5'-phosphate phosphohydrolase, EC 3.1.3.74
   H2O + Pyridoxamine phosphate => Phosphate + PM  (cytosol)
   Genes: GJPNBCKF_00637